One subsystem of AGORA2 Bacillus cereus BMG1 7, a genome-scale metabolic model of Bacillus cereus BMG1 7, version 2.01: 3 reactions and 3 genes.

1. 4-oxalocrotonate tautomerase, EC 5.3.2.6
   2-Hydroxymuconate <=> 4-Oxalocrotonate  (cytosol)
   Genes: IES_RS24770

2. 1,2-dihydrodihydroxybenzoate dehydrogenase, EC 1.3.1.25
   cis-1,2-dihydroxycyclohexa-3,5-diene-1-carboxylate + Nicotinamide adenine dinucleotide => Catechol + Carbon dioxide + proton + Nicotinamide adenine dinucleotide - reduced  (cytosol)
   Genes: WP_001048428.1

3. 4-carboxymuconolactone decarboxylase, EC 4.1.1.44
   2-Carboxy-2,5-dihydro-5-oxofuran-2-acetate + proton => 5-Oxo-4,5-dihydrofuran-2-acetate + Carbon dioxide  (cytosol)
   Genes: WP_000536700.1

Subsystem: Benzoate degradation